One subsystem of SRR9274680.asm1 (Gibbons-Lab/2021_microbiome_course_data), a genome-scale metabolic model of an organism or community that the file does not name: 10 reactions and 1 gene.
The model file names no subsystems; reactions are grouped by the subsystem or pathway that their identifiers have in BiGG, VMH, KEGG or MetaCyc, so a group may be only a fragment of its pathway.

- H+ + 2 Nicotinamide adenine dinucleotide phosphate - reduced + 2 4 6 Trinitrotoluene -> 4 Hydroxylamino 2 6 dinitrotoluene + H2O + 2 Nicotinamide adenine dinucleotide phosphate in the cytosol. TNT nitroreductase 4 Hydroxylamino 2 6 dinitrotoluene, encoded by k141_41_118.
- 4 Hydroxylamino 2 6 dinitrotoluene + 2 4 6 trinitrotoluene Meisenheimer dihydride complex -> N N bis 3 5 dinitrotolyl amine + H2O + Nitrite in the cytosol. 2 4 6 dinitrotoluene meisenheimer dihydrideTNT derived hydroxylamines condensation, spontaneous (no gene).
- N N bis 3 5 dinitrotolyl amine [cytosol] + H+ [periplasm] -> N N bis 3 5 dinitrotolyl amine [extracellular space] + H+ [cytosol]. N N bis 3 5 dinitrotolyl  amine extrusion pump, no gene assigned.
- H+ + 2 Nicotinamide adenine dinucleotide - reduced + 2 4 6 Trinitrotoluene -> 4 Hydroxylamino 2 6 dinitrotoluene + H2O + 2 Nicotinamide adenine dinucleotide in the cytosol. TNT nitroreductase 4 Hydroxylamino 2 6 dinitrotoluene, encoded by k141_41_118.
- H+ + 2 Nicotinamide adenine dinucleotide phosphate - reduced + 2 4 6 Trinitrotoluene -> 2 Hydroxylamino 4 6 dinitrotoluene + H2O + 2 Nicotinamide adenine dinucleotide phosphate in the cytosol. TNT nitroreductase 2 Hydroxylamino 4 6 dinitrotoluene, encoded by k141_41_118.
- 2 Hydroxylamino 4 6 dinitrotoluene + 2 4 6 trinitrotoluene Meisenheimer dihydride complex -> N 2 methyl 3 5 dinitrophenyl 4 methyl 3 5 dinitroaniline + H2O + Nitrite in the cytosol. 2 4 6 dinitrotoluene meisenheimer dihydrideTNT derived hydroxylamines condensation, spontaneous (no gene).
- N 2 methyl 3 5 dinitrophenyl 4 methyl 3 5 dinitroaniline [cytosol] + H+ [periplasm] -> N 2 methyl 3 5 dinitrophenyl 4 methyl 3 5 dinitroaniline [extracellular space] + H+ [cytosol]. N  2 methyl 3 5 dinitrophenyl  4 methyl 3 5 dinitroaniline extrusion pump, no gene assigned.
- H+ + 2 Nicotinamide adenine dinucleotide - reduced + 2 4 6 Trinitrotoluene -> 2 Hydroxylamino 4 6 dinitrotoluene + H2O + 2 Nicotinamide adenine dinucleotide in the cytosol. TNT nitroreductase 2 Hydroxylamino 4 6 dinitrotoluene, encoded by k141_41_118.
- H+ + Nicotinamide adenine dinucleotide phosphate - reduced + 2 2 4 6 Trinitrotoluene -> Nicotinamide adenine dinucleotide phosphate + 2 2 4 6 Trinitrotoluene Meisenheimer monohydride complex in the cytosol. TNT nitroreductase Meisenheimer monohydride complex forming, no gene assigned.
- H+ + Nicotinamide adenine dinucleotide phosphate - reduced + 2 2 4 6 Trinitrotoluene Meisenheimer monohydride complex -> Nicotinamide adenine dinucleotide phosphate + 2 2 4 6 trinitrotoluene Meisenheimer dihydride complex in the cytosol. TNT nitroreductase Meisenheimer dihydride complex forming, no gene assigned.

Subsystem: Xenobiotic tolerance